Oxidative phosphorylation in Homo sapiens
Subsystem of ecModel (SysBioChalmers/EnzymeConstrained_humanModels), a genome-scale metabolic model of Homo sapiens. It holds 105 reactions and 98 genes.

reaction | equation | compartment | EC | gene rule | PMID
arm_HMR_3975: (arm) | H2O + PPi → pmet_HMR_3975 | endoplasmic reticulum | - | LHPP or PPA2 or PRUNE1 or PPA1 | -
HMR_3975No1: (No1) | pmet_HMR_3975 [endoplasmic reticulum] + 4.9759e-06 prot_Q9H008 [extracellular] → H+ [endoplasmic reticulum] + 2 Pi [endoplasmic reticulum] | several | - | LHPP | -
HMR_3975No2: (No2) | pmet_HMR_3975 [endoplasmic reticulum] + 4.9759e-06 prot_Q9H2U2 [extracellular] → H+ [endoplasmic reticulum] + 2 Pi [endoplasmic reticulum] | several | - | PPA2 | -
HMR_3975No3: (No3) | pmet_HMR_3975 [endoplasmic reticulum] + 4.9759e-06 prot_Q86TP1 [extracellular] → H+ [endoplasmic reticulum] + 2 Pi [endoplasmic reticulum] | several | - | PRUNE1 | -
HMR_3975No4: (No4) | pmet_HMR_3975 [endoplasmic reticulum] + 4.9759e-06 prot_Q15181 [extracellular] → H+ [endoplasmic reticulum] + 2 Pi [endoplasmic reticulum] | several | - | PPA1 | -
arm_HMR_3977: (arm) | H2O + PPi → pmet_HMR_3977 | cytosol | - | LHPP or PPA2 or PRUNE1 or PPA1 | -
HMR_3977No1: (No1) | 4.9759e-06 prot_Q9H008 [extracellular] + pmet_HMR_3977 [cytosol] → H+ [cytosol] + 2 Pi [cytosol] | several | - | LHPP | -
HMR_3977No2: (No2) | 4.9759e-06 prot_Q9H2U2 [extracellular] + pmet_HMR_3977 [cytosol] → H+ [cytosol] + 2 Pi [cytosol] | several | - | PPA2 | -
HMR_3977No3: (No3) | 4.9759e-06 prot_Q86TP1 [extracellular] + pmet_HMR_3977 [cytosol] → H+ [cytosol] + 2 Pi [cytosol] | several | - | PRUNE1 | -
HMR_3977No4: (No4) | 4.9759e-06 prot_Q15181 [extracellular] + pmet_HMR_3977 [cytosol] → H+ [cytosol] + 2 Pi [cytosol] | several | - | PPA1 | -
arm_HMR_3979: (arm) | H2O + PPi → pmet_HMR_3979 | peroxisome | - | LHPP or PPA2 or PRUNE1 or PPA1 | -
HMR_3979No1: (No1) | 4.9759e-06 prot_Q9H008 [extracellular] + pmet_HMR_3979 [peroxisome] → H+ [peroxisome] + 2 Pi [peroxisome] | several | - | LHPP | -
HMR_3979No2: (No2) | 4.9759e-06 prot_Q9H2U2 [extracellular] + pmet_HMR_3979 [peroxisome] → H+ [peroxisome] + 2 Pi [peroxisome] | several | - | PPA2 | -
HMR_3979No3: (No3) | 4.9759e-06 prot_Q86TP1 [extracellular] + pmet_HMR_3979 [peroxisome] → H+ [peroxisome] + 2 Pi [peroxisome] | several | - | PRUNE1 | -
HMR_3979No4: (No4) | 4.9759e-06 prot_Q15181 [extracellular] + pmet_HMR_3979 [peroxisome] → H+ [peroxisome] + 2 Pi [peroxisome] | several | - | PPA1 | -
arm_HMR_6911: (arm) | FADH2 + ubiquinone → pmet_HMR_6911 | mitochondria | - | ETFB or ETFA or SDHC or ETFDH | -
HMR_6911No1: (No1) | pmet_HMR_6911 [mitochondria] + 3.4125e-06 prot_P38117 [extracellular] → FAD [mitochondria] + ubiquinol [mitochondria] | several | - | ETFB | -
HMR_6911No2: (No2) | pmet_HMR_6911 [mitochondria] + 3.4125e-06 prot_P13804 [extracellular] → FAD [mitochondria] + ubiquinol [mitochondria] | several | - | ETFA | -
HMR_6911No3: (No3) | 3.4125e-06 prot_Q99643 [extracellular] + pmet_HMR_6911 [mitochondria] → FAD [mitochondria] + ubiquinol [mitochondria] | several | - | SDHC | -
HMR_6911No4: (No4) | pmet_HMR_6911 [mitochondria] + 3.4125e-06 prot_Q16134 [extracellular] → FAD [mitochondria] + ubiquinol [mitochondria] | several | - | ETFDH | -
arm_HMR_6912: (arm) | H2O + PPi → pmet_HMR_6912 | mitochondria | - | LHPP or PPA2 or PRUNE1 or PPA1 | -
HMR_6912No1: (No1) | 4.9759e-06 prot_Q9H008 [extracellular] + pmet_HMR_6912 [mitochondria] → H+ [mitochondria] + 2 Pi [mitochondria] | several | - | LHPP | -
HMR_6912No2: (No2) | 4.9759e-06 prot_Q9H2U2 [extracellular] + pmet_HMR_6912 [mitochondria] → H+ [mitochondria] + 2 Pi [mitochondria] | several | - | PPA2 | -
HMR_6912No3: (No3) | 4.9759e-06 prot_Q86TP1 [extracellular] + pmet_HMR_6912 [mitochondria] → H+ [mitochondria] + 2 Pi [mitochondria] | several | - | PRUNE1 | -
HMR_6912No4: (No4) | 4.9759e-06 prot_Q15181 [extracellular] + pmet_HMR_6912 [mitochondria] → H+ [mitochondria] + 2 Pi [mitochondria] | several | - | PPA1 | -
arm_HMR_6916: (arm) | ADP [mitochondria] + Pi [mitochondria] + 4 H+ [inner mitochondria] → pmet_HMR_6916 [mitochondria] | several | - | ATP5F1D or ATP5F1B or ATP5PB or ATPAF1 or ATP5F1E or DMAC2L or ATP5MC2 or ATP5F1A or ATP5MC3 or ATP5PF or ATP5MJ or ATP5MC1 or ATP5F1C or ATP5MG or ATP5PD or ATP5ME or ATPAF2 or ATP5MK or ATP5MF or ATP5PO or ATP5MGL | -
HMR_6916No1: (No1) | pmet_HMR_6916 [mitochondria] + 1.634e-05 prot_P30049 [extracellular] → ATP [mitochondria] + 4 H+ [mitochondria] + H2O [mitochondria] | several | - | ATP5F1D | -
HMR_6916No2: (No2) | pmet_HMR_6916 [mitochondria] + 1.634e-05 prot_P06576 [extracellular] → ATP [mitochondria] + 4 H+ [mitochondria] + H2O [mitochondria] | several | - | ATP5F1B | -
HMR_6916No3: (No3) | pmet_HMR_6916 [mitochondria] + 1.634e-05 prot_P24539 [extracellular] → ATP [mitochondria] + 4 H+ [mitochondria] + H2O [mitochondria] | several | - | ATP5PB | -
HMR_6916No4: (No4) | pmet_HMR_6916 [mitochondria] + 1.634e-05 prot_Q5TC12 [extracellular] → ATP [mitochondria] + 4 H+ [mitochondria] + H2O [mitochondria] | several | - | ATPAF1 | -
HMR_6916No5: (No5) | pmet_HMR_6916 [mitochondria] + 1.634e-05 prot_P56381 [extracellular] → ATP [mitochondria] + 4 H+ [mitochondria] + H2O [mitochondria] | several | - | ATP5F1E | -
HMR_6916No6: (No6) | pmet_HMR_6916 [mitochondria] + 1.634e-05 prot_Q99766 [extracellular] → ATP [mitochondria] + 4 H+ [mitochondria] + H2O [mitochondria] | several | - | DMAC2L | -
HMR_6916No7: (No7) | pmet_HMR_6916 [mitochondria] + 1.634e-05 prot_Q06055 [extracellular] → ATP [mitochondria] + 4 H+ [mitochondria] + H2O [mitochondria] | several | - | ATP5MC2 | -
HMR_6916No8: (No8) | pmet_HMR_6916 [mitochondria] + 1.634e-05 prot_P25705 [extracellular] → ATP [mitochondria] + 4 H+ [mitochondria] + H2O [mitochondria] | several | - | ATP5F1A | -
HMR_6916No9: (No9) | pmet_HMR_6916 [mitochondria] + 1.634e-05 prot_P48201 [extracellular] → ATP [mitochondria] + 4 H+ [mitochondria] + H2O [mitochondria] | several | - | ATP5MC3 | -
HMR_6916No10: (No10) | pmet_HMR_6916 [mitochondria] + 1.634e-05 prot_P18859 [extracellular] → ATP [mitochondria] + 4 H+ [mitochondria] + H2O [mitochondria] | several | - | ATP5PF | -
HMR_6916No11: (No11) | pmet_HMR_6916 [mitochondria] + 1.634e-05 prot_P56378 [extracellular] → ATP [mitochondria] + 4 H+ [mitochondria] + H2O [mitochondria] | several | - | ATP5MJ | -
HMR_6916No12: (No12) | pmet_HMR_6916 [mitochondria] + 1.634e-05 prot_P05496 [extracellular] → ATP [mitochondria] + 4 H+ [mitochondria] + H2O [mitochondria] | several | - | ATP5MC1 | -
HMR_6916No13: (No13) | pmet_HMR_6916 [mitochondria] + 1.634e-05 prot_P36542 [extracellular] → ATP [mitochondria] + 4 H+ [mitochondria] + H2O [mitochondria] | several | - | ATP5F1C | -
HMR_6916No14: (No14) | pmet_HMR_6916 [mitochondria] + 1.634e-05 prot_O75964 [extracellular] → ATP [mitochondria] + 4 H+ [mitochondria] + H2O [mitochondria] | several | - | ATP5MG | -
HMR_6916No15: (No15) | pmet_HMR_6916 [mitochondria] + 1.634e-05 prot_O75947 [extracellular] → ATP [mitochondria] + 4 H+ [mitochondria] + H2O [mitochondria] | several | - | ATP5PD | -
HMR_6916No16: (No16) | pmet_HMR_6916 [mitochondria] + 1.634e-05 prot_P56385 [extracellular] → ATP [mitochondria] + 4 H+ [mitochondria] + H2O [mitochondria] | several | - | ATP5ME | -
HMR_6916No17: (No17) | pmet_HMR_6916 [mitochondria] + 1.634e-05 prot_Q8N5M1 [extracellular] → ATP [mitochondria] + 4 H+ [mitochondria] + H2O [mitochondria] | several | - | ATPAF2 | -
HMR_6916No18: (No18) | pmet_HMR_6916 [mitochondria] + 1.634e-05 prot_Q96IX5 [extracellular] → ATP [mitochondria] + 4 H+ [mitochondria] + H2O [mitochondria] | several | - | ATP5MK | -
HMR_6916No19: (No19) | pmet_HMR_6916 [mitochondria] + 1.634e-05 prot_P56134 [extracellular] → ATP [mitochondria] + 4 H+ [mitochondria] + H2O [mitochondria] | several | - | ATP5MF | -
HMR_6916No20: (No20) | pmet_HMR_6916 [mitochondria] + 1.634e-05 prot_P48047 [extracellular] → ATP [mitochondria] + 4 H+ [mitochondria] + H2O [mitochondria] | several | - | ATP5PO | -
HMR_6916No21: (No21) | pmet_HMR_6916 [mitochondria] + 1.634e-05 prot_Q7Z4Y8 [extracellular] → ATP [mitochondria] + 4 H+ [mitochondria] + H2O [mitochondria] | several | - | ATP5MGL | -
arm_HMR_6921: (arm) | 5 H+ + NADH + ubiquinone → pmet_HMR_6921 | mitochondria | - | NDUFAB1 or NDUFS1 or NDUFB4 or NDUFB2 or NDUFB7 or EARS2 or NDUFC1 or NDUFS8 or IK or NDUFS7 or NDUFB3 or NDUFA8 or NDUFA1 or NDUFA5 or NDUFA10 or NDUFA2 or NDUFB5 or NDUFA9 or NDUFB10 or NDUFS6 or NDUFB11 or NDUFB9 or NDUFC2 or NDUFS2 or NDUFV3 or NDUFS4 or NDUFB6 or NDUFB8 or ENSG00000167774 or NDUFV1 or NDUFS5 or NDUFA3 or NDUFA11 or NDUFV2 or NDUFB1 or NDUFA12 or NDUFA6 or COXFA4L2 or NDUFA13 or COXFA4 or NDUFS3 | -
HMR_6921No1: (No1) | pmet_HMR_6921 [mitochondria] + 2.3742e-07 prot_O14561 [extracellular] → NAD+ [mitochondria] + ubiquinol [mitochondria] + 4 H+ [inner mitochondria] | several | - | NDUFAB1 | -
HMR_6921No2: (No2) | pmet_HMR_6921 [mitochondria] + 2.3742e-07 prot_P28331 [extracellular] → NAD+ [mitochondria] + ubiquinol [mitochondria] + 4 H+ [inner mitochondria] | several | - | NDUFS1 | -
HMR_6921No3: (No3) | pmet_HMR_6921 [mitochondria] + 2.3742e-07 prot_O95168 [extracellular] → NAD+ [mitochondria] + ubiquinol [mitochondria] + 4 H+ [inner mitochondria] | several | - | NDUFB4 | -
HMR_6921No4: (No4) | pmet_HMR_6921 [mitochondria] + 2.3742e-07 prot_O95178 [extracellular] → NAD+ [mitochondria] + ubiquinol [mitochondria] + 4 H+ [inner mitochondria] | several | - | NDUFB2 | -
HMR_6921No5: (No5) | pmet_HMR_6921 [mitochondria] + 2.3742e-07 prot_P17568 [extracellular] → NAD+ [mitochondria] + ubiquinol [mitochondria] + 4 H+ [inner mitochondria] | several | - | NDUFB7 | -
HMR_6921No6: (No6) | 0.0002924 prot_Q5JPH6 [extracellular] + pmet_HMR_6921 [mitochondria] → NAD+ [mitochondria] + ubiquinol [mitochondria] + 4 H+ [inner mitochondria] | several | - | EARS2 | -
HMR_6921No7: (No7) | pmet_HMR_6921 [mitochondria] + 2.3742e-07 prot_O43677 [extracellular] → NAD+ [mitochondria] + ubiquinol [mitochondria] + 4 H+ [inner mitochondria] | several | - | NDUFC1 | -
HMR_6921No8: (No8) | pmet_HMR_6921 [mitochondria] + 2.3742e-07 prot_O00217 [extracellular] → NAD+ [mitochondria] + ubiquinol [mitochondria] + 4 H+ [inner mitochondria] | several | - | NDUFS8 | -
HMR_6921No9: (No9) | pmet_HMR_6921 [mitochondria] + 2.3742e-07 prot_Q13123 [extracellular] → NAD+ [mitochondria] + ubiquinol [mitochondria] + 4 H+ [inner mitochondria] | several | - | IK | -
HMR_6921No10: (No10) | pmet_HMR_6921 [mitochondria] + 2.3742e-07 prot_O75251 [extracellular] → NAD+ [mitochondria] + ubiquinol [mitochondria] + 4 H+ [inner mitochondria] | several | - | NDUFS7 | -
HMR_6921No11: (No11) | pmet_HMR_6921 [mitochondria] + 2.3742e-07 prot_O43676 [extracellular] → NAD+ [mitochondria] + ubiquinol [mitochondria] + 4 H+ [inner mitochondria] | several | - | NDUFB3 | -
HMR_6921No12: (No12) | pmet_HMR_6921 [mitochondria] + 2.3742e-07 prot_P51970 [extracellular] → NAD+ [mitochondria] + ubiquinol [mitochondria] + 4 H+ [inner mitochondria] | several | - | NDUFA8 | -
HMR_6921No13: (No13) | pmet_HMR_6921 [mitochondria] + 2.3742e-07 prot_O15239 [extracellular] → NAD+ [mitochondria] + ubiquinol [mitochondria] + 4 H+ [inner mitochondria] | several | - | NDUFA1 | -
HMR_6921No14: (No14) | pmet_HMR_6921 [mitochondria] + 2.3742e-07 prot_Q16718 [extracellular] → NAD+ [mitochondria] + ubiquinol [mitochondria] + 4 H+ [inner mitochondria] | several | - | NDUFA5 | -
HMR_6921No15: (No15) | pmet_HMR_6921 [mitochondria] + 2.3742e-07 prot_O95299 [extracellular] → NAD+ [mitochondria] + ubiquinol [mitochondria] + 4 H+ [inner mitochondria] | several | - | NDUFA10 | -
HMR_6921No16: (No16) | pmet_HMR_6921 [mitochondria] + 2.3742e-07 prot_O43678 [extracellular] → NAD+ [mitochondria] + ubiquinol [mitochondria] + 4 H+ [inner mitochondria] | several | - | NDUFA2 | -
HMR_6921No17: (No17) | pmet_HMR_6921 [mitochondria] + 2.3742e-07 prot_O43674 [extracellular] → NAD+ [mitochondria] + ubiquinol [mitochondria] + 4 H+ [inner mitochondria] | several | - | NDUFB5 | -
HMR_6921No18: (No18) | pmet_HMR_6921 [mitochondria] + 2.3742e-07 prot_Q16795 [extracellular] → NAD+ [mitochondria] + ubiquinol [mitochondria] + 4 H+ [inner mitochondria] | several | - | NDUFA9 | -
HMR_6921No19: (No19) | pmet_HMR_6921 [mitochondria] + 2.3742e-07 prot_O96000 [extracellular] → NAD+ [mitochondria] + ubiquinol [mitochondria] + 4 H+ [inner mitochondria] | several | - | NDUFB10 | -
HMR_6921No20: (No20) | pmet_HMR_6921 [mitochondria] + 2.3742e-07 prot_O75380 [extracellular] → NAD+ [mitochondria] + ubiquinol [mitochondria] + 4 H+ [inner mitochondria] | several | - | NDUFS6 | -
HMR_6921No21: (No21) | pmet_HMR_6921 [mitochondria] + 2.3742e-07 prot_Q9NX14 [extracellular] → NAD+ [mitochondria] + ubiquinol [mitochondria] + 4 H+ [inner mitochondria] | several | - | NDUFB11 | -
HMR_6921No22: (No22) | pmet_HMR_6921 [mitochondria] + 2.3742e-07 prot_Q9Y6M9 [extracellular] → NAD+ [mitochondria] + ubiquinol [mitochondria] + 4 H+ [inner mitochondria] | several | - | NDUFB9 | -
HMR_6921No23: (No23) | pmet_HMR_6921 [mitochondria] + 2.3742e-07 prot_O95298 [extracellular] → NAD+ [mitochondria] + ubiquinol [mitochondria] + 4 H+ [inner mitochondria] | several | - | NDUFC2 | -
HMR_6921No24: (No24) | pmet_HMR_6921 [mitochondria] + 2.3742e-07 prot_O75306 [extracellular] → NAD+ [mitochondria] + ubiquinol [mitochondria] + 4 H+ [inner mitochondria] | several | - | NDUFS2 | -
HMR_6921No25: (No25) | pmet_HMR_6921 [mitochondria] + 2.3742e-07 prot_P56181 [extracellular] → NAD+ [mitochondria] + ubiquinol [mitochondria] + 4 H+ [inner mitochondria] | several | - | NDUFV3 | -
HMR_6921No26: (No26) | pmet_HMR_6921 [mitochondria] + 2.3742e-07 prot_O43181 [extracellular] → NAD+ [mitochondria] + ubiquinol [mitochondria] + 4 H+ [inner mitochondria] | several | - | NDUFS4 | -
HMR_6921No27: (No27) | pmet_HMR_6921 [mitochondria] + 2.3742e-07 prot_O95139 [extracellular] → NAD+ [mitochondria] + ubiquinol [mitochondria] + 4 H+ [inner mitochondria] | several | - | NDUFB6 | -
HMR_6921No28: (No28) | pmet_HMR_6921 [mitochondria] + 2.3742e-07 prot_O95169 [extracellular] → NAD+ [mitochondria] + ubiquinol [mitochondria] + 4 H+ [inner mitochondria] | several | - | NDUFB8 | -
HMR_6921No29: (No29) | pmet_HMR_6921 [mitochondria] + 2.3742e-07 prot_P49821 [extracellular] → NAD+ [mitochondria] + ubiquinol [mitochondria] + 4 H+ [inner mitochondria] | several | - | NDUFV1 | -
HMR_6921No30: (No30) | pmet_HMR_6921 [mitochondria] + 2.3742e-07 prot_O43920 [extracellular] → NAD+ [mitochondria] + ubiquinol [mitochondria] + 4 H+ [inner mitochondria] | several | - | NDUFS5 | -
HMR_6921No31: (No31) | pmet_HMR_6921 [mitochondria] + 2.3742e-07 prot_O95167 [extracellular] → NAD+ [mitochondria] + ubiquinol [mitochondria] + 4 H+ [inner mitochondria] | several | - | NDUFA3 | -
HMR_6921No32: (No32) | pmet_HMR_6921 [mitochondria] + 2.3742e-07 prot_Q86Y39 [extracellular] → NAD+ [mitochondria] + ubiquinol [mitochondria] + 4 H+ [inner mitochondria] | several | - | NDUFA11 | -
HMR_6921No33: (No33) | pmet_HMR_6921 [mitochondria] + 2.3742e-07 prot_P19404 [extracellular] → NAD+ [mitochondria] + ubiquinol [mitochondria] + 4 H+ [inner mitochondria] | several | - | NDUFV2 | -
HMR_6921No34: (No34) | pmet_HMR_6921 [mitochondria] + 2.3742e-07 prot_O75438 [extracellular] → NAD+ [mitochondria] + ubiquinol [mitochondria] + 4 H+ [inner mitochondria] | several | - | NDUFB1 | -
HMR_6921No35: (No35) | pmet_HMR_6921 [mitochondria] + 2.3742e-07 prot_Q9UI09 [extracellular] → NAD+ [mitochondria] + ubiquinol [mitochondria] + 4 H+ [inner mitochondria] | several | - | NDUFA12 | -
HMR_6921No36: (No36) | pmet_HMR_6921 [mitochondria] + 2.3742e-07 prot_P56556 [extracellular] → NAD+ [mitochondria] + ubiquinol [mitochondria] + 4 H+ [inner mitochondria] | several | - | NDUFA6 | -
HMR_6921No37: (No37) | pmet_HMR_6921 [mitochondria] + 2.3742e-07 prot_Q9NRX3 [extracellular] → NAD+ [mitochondria] + ubiquinol [mitochondria] + 4 H+ [inner mitochondria] | several | - | COXFA4L2 | -
HMR_6921No38: (No38) | pmet_HMR_6921 [mitochondria] + 2.3742e-07 prot_Q9P0J0 [extracellular] → NAD+ [mitochondria] + ubiquinol [mitochondria] + 4 H+ [inner mitochondria] | several | - | NDUFA13 | -
HMR_6921No39: (No39) | pmet_HMR_6921 [mitochondria] + 2.3742e-07 prot_O00483 [extracellular] → NAD+ [mitochondria] + ubiquinol [mitochondria] + 4 H+ [inner mitochondria] | several | - | COXFA4 | -
HMR_6921No40: (No40) | pmet_HMR_6921 [mitochondria] + 2.3742e-07 prot_O75489 [extracellular] → NAD+ [mitochondria] + ubiquinol [mitochondria] + 4 H+ [inner mitochondria] | several | - | NDUFS3 | -
arm_HMR_6911_REV: (reversible) (arm) | FAD + ubiquinol → pmet_HMR_6911_REV | mitochondria | - | ETFB or ETFA or SDHC or ETFDH | -
HMR_6911_REVNo1: (reversible) (No1) | 3.4125e-06 prot_P38117 [extracellular] + pmet_HMR_6911_REV [mitochondria] → FADH2 [mitochondria] + ubiquinone [mitochondria] | several | - | ETFB | -
HMR_6911_REVNo2: (reversible) (No2) | 3.4125e-06 prot_P13804 [extracellular] + pmet_HMR_6911_REV [mitochondria] → FADH2 [mitochondria] + ubiquinone [mitochondria] | several | - | ETFA | -
HMR_6911_REVNo3: (reversible) (No3) | 3.4125e-06 prot_Q99643 [extracellular] + pmet_HMR_6911_REV [mitochondria] → FADH2 [mitochondria] + ubiquinone [mitochondria] | several | - | SDHC | -
HMR_6911_REVNo4: (reversible) (No4) | 3.4125e-06 prot_Q16134 [extracellular] + pmet_HMR_6911_REV [mitochondria] → FADH2 [mitochondria] + ubiquinone [mitochondria] | several | - | ETFDH | -
HMR_6914 | 4 ferrocytochrome C [mitochondria] + 8 H+ [mitochondria] + O2 [mitochondria] → 4 ferricytochrome C [mitochondria] + 2 H2O [mitochondria] + 4 H+ [inner mitochondria] | several | 1.9.3.1 | COX15 or COX6A1 or COX7A2 or COX7A2L or COX6B1 or COX7C or COX4I2 or COX4I1 or COX7B or COX5B or COX17 or COX6A2 or COX6B2 or COX7A1 or COX6C or COX7B2 or COX8A or COX5A or COX8C | -
arm_HMR_6918: (arm) | 2 ferricytochrome C + 2 H+ + ubiquinol → pmet_HMR_6918 | mitochondria | - | UQCRC1 or UQCR11 or UQCRC2 or UQCRB or UQCRQ or UQCRFS1 or UQCRH or CYC1 or UQCR10 | -
HMR_6918No1: (No1) | pmet_HMR_6918 [mitochondria] + 1.9841e-06 prot_P31930 [extracellular] → 2 ferrocytochrome C [mitochondria] + ubiquinone [mitochondria] + 4 H+ [inner mitochondria] | several | - | UQCRC1 | -
CYOOm3i | 4 ferrocytochrome C [mitochondria] + 7.92 H+ [mitochondria] + O2 [mitochondria] → 4 ferricytochrome C [mitochondria] + 1.96 H2O [mitochondria] + 0.02 O2- [mitochondria] + 4 H+ [inner mitochondria] | several | - | COX6A1 or COX7A2 or COX7A2L or COX6B1 or COX7C or COX4I2 or COX4I1 or COX7B or COX5B or COX6A2 or COX6B2 or COX7A1 or COX6C or COX7B2 or COX8A or COX5A or COX8C | -
HMR_6918No2: (No2) | pmet_HMR_6918 [mitochondria] + 1.9841e-06 prot_O14957 [extracellular] → 2 ferrocytochrome C [mitochondria] + ubiquinone [mitochondria] + 4 H+ [inner mitochondria] | several | - | UQCR11 | -
HMR_6918No3: (No3) | pmet_HMR_6918 [mitochondria] + 1.9841e-06 prot_P22695 [extracellular] → 2 ferrocytochrome C [mitochondria] + ubiquinone [mitochondria] + 4 H+ [inner mitochondria] | several | - | UQCRC2 | -
HMR_6918No4: (No4) | pmet_HMR_6918 [mitochondria] + 1.9841e-06 prot_P14927 [extracellular] → 2 ferrocytochrome C [mitochondria] + ubiquinone [mitochondria] + 4 H+ [inner mitochondria] | several | - | UQCRB | -
HMR_6918No5: (No5) | pmet_HMR_6918 [mitochondria] + 1.9841e-06 prot_O14949 [extracellular] → 2 ferrocytochrome C [mitochondria] + ubiquinone [mitochondria] + 4 H+ [inner mitochondria] | several | - | UQCRQ | -
HMR_6918No6: (No6) | pmet_HMR_6918 [mitochondria] + 1.9841e-06 prot_P47985 [extracellular] → 2 ferrocytochrome C [mitochondria] + ubiquinone [mitochondria] + 4 H+ [inner mitochondria] | several | - | UQCRFS1 | -
HMR_6918No7: (No7) | pmet_HMR_6918 [mitochondria] + 1.9841e-06 prot_P07919 [extracellular] → 2 ferrocytochrome C [mitochondria] + ubiquinone [mitochondria] + 4 H+ [inner mitochondria] | several | - | UQCRH | -
HMR_6918No8: (No8) | pmet_HMR_6918 [mitochondria] + 1.9841e-06 prot_P08574 [extracellular] → 2 ferrocytochrome C [mitochondria] + ubiquinone [mitochondria] + 4 H+ [inner mitochondria] | several | - | CYC1 | -
HMR_6918No9: (No9) | pmet_HMR_6918 [mitochondria] + 1.9841e-06 prot_Q9UDW1 [extracellular] → 2 ferrocytochrome C [mitochondria] + ubiquinone [mitochondria] + 4 H+ [inner mitochondria] | several | - | UQCR10 | -